One subsystem of Limosilactobacillus_vaginalis_MAG_02_testmultiplegenomes (TheMEMOLab/SalmonMicrobialGenomeAtlas_SMGA), a genome-scale metabolic model of Limosilactobacillus vaginalis: 13 reactions and 15 genes.

- L-aspartate + ATP ⇌ 4-Phospho-L-aspartate + ADP in the cytosol. aspartate kinase (EC 2.7.2.4), encoded by Limosilactobacillus_vaginalis_MAG_02__testmultiplegenomes.RAST.CDS.370 or Limosilactobacillus_vaginalis_MAG_02__testmultiplegenomes.RAST.CDS.129 or Limosilactobacillus_vaginalis_MAG_02__testmultiplegenomes.RAST.CDS.732.
- L-Aspartate 4-semialdehyde + NADP+ + phosphate ⇌ 4-Phospho-L-aspartate + H+ + NADPH in the cytosol. aspartate-semialdehyde dehydrogenase (EC 1.2.1.11), encoded by Limosilactobacillus_vaginalis_MAG_02__testmultiplegenomes.RAST.CDS.40.
- glycine betaine + L-homocysteine → N,N-dimethylglycine + L-methionine in the cytosol. Betaine-Homocysteine S-Methyltransferase (EC 2.1.1.5), no gene assigned.
- Choline + NAD+ → betaine aldehyde + H+ + NADH in the cytosol. choline dehydrogenase (EC 1.1.1, 1.1.1.1), encoded by Limosilactobacillus_vaginalis_MAG_02__testmultiplegenomes.RAST.CDS.970 or Limosilactobacillus_vaginalis_MAG_02__testmultiplegenomes.RAST.CDS.981 or Limosilactobacillus_vaginalis_MAG_02__testmultiplegenomes.RAST.CDS.365 or Limosilactobacillus_vaginalis_MAG_02__testmultiplegenomes.RAST.CDS.223 or Limosilactobacillus_vaginalis_MAG_02__testmultiplegenomes.RAST.CDS.317 or Limosilactobacillus_vaginalis_MAG_02__testmultiplegenomes.RAST.CDS.648.
- S-Aminomethyldihydrolipoylprotein + 5,6,7,8-Tetrahydrofolate → Dihydrolipolprotein + 5,10-Methylenetetrahydrofolate + Ammonium in the cytosol. glycine cleavage complex (EC 2.1.2.10), encoded by Limosilactobacillus_vaginalis_MAG_02__testmultiplegenomes.RAST.CDS.1066.
- L-serine + 5,6,7,8-Tetrahydrofolate ⇌ Glycine + H2O + 5,10-Methylenetetrahydrofolate in the cytosol. Glycine Hydroxymethyltransferase, Reversible (EC 2.1.2.1), encoded by Limosilactobacillus_vaginalis_MAG_02__testmultiplegenomes.RAST.CDS.649 or Limosilactobacillus_vaginalis_MAG_02__testmultiplegenomes.RAST.CDS.393.
- Glycine + H+ + Succinyl-CoA → 5-Amino-4-oxopentanoate + CO2 + CoA in the cytosol. 5-aminolevulinate synthase, no gene assigned.
- S-Adenosyl-L-methionine + Glycine → S-Adenosyl-L-homocysteine + H+ + Sarcosine in the cytosol. Glycine N-Methyltransferase (EC 2.1.1.156, 2.1.1.162, 2.1.1.20), no gene assigned.
- S-Adenosyl-L-methionine + Sarcosine → S-Adenosyl-L-homocysteine + N,N-dimethylglycine + H+ in the cytosol. S-adenosyl-L-methionine:sarcosine N-methyltransferase, no gene assigned.
- H+ + 3-hydroxypyruvate + NADH ⇌ D-glycerate + NAD+ in the cytosol. glycerate dehydrogenase, encoded by Limosilactobacillus_vaginalis_MAG_02__testmultiplegenomes.RAST.CDS.604.
- H+ + 3-hydroxypyruvate + NADPH ⇌ D-glycerate + NADP+ in the cytosol. Glycerate dehydrogenase (NADP), encoded by Limosilactobacillus_vaginalis_MAG_02__testmultiplegenomes.RAST.CDS.604.
- L-homoserine + NAD+ ⇌ L-Aspartate 4-semialdehyde + H+ + NADH in the cytosol. homoserine dehydrogenase (NADH), encoded by Limosilactobacillus_vaginalis_MAG_02__testmultiplegenomes.RAST.CDS.1166.
- L-homoserine + NADP+ ⇌ L-Aspartate 4-semialdehyde + H+ + NADPH in the cytosol. homoserine dehydrogenase (NADPH) (EC 1.1.1.3), encoded by Limosilactobacillus_vaginalis_MAG_02__testmultiplegenomes.RAST.CDS.1166.

Subsystem: Glycine, serine, alanine, and threonine metabolism